metaCyc (sthiele/pyasp): carbon tetrachloride degradation I
Organism: an organism or community that the file does not name
4 reactions.
The model file names no subsystems; reactions are grouped by the subsystem or pathway that their identifiers have in BiGG, VMH, KEGG or MetaCyc, so a group may be only a fragment of its pathway.

1. R525-RXN
   carbon tetrachloride: CCl4 + H+: H <-> chloroform: CHCl3 + chloride: Cl  (CCO-CYTOSOL)

2. R526-RXN
   chloroform: CHCl3 + H+: H <-> dichloromethane: CH2Cl2 + chloride: Cl  (CCO-CYTOSOL)

3. R527-RXN
   dichloromethane: CH2Cl2 + H+: H <-> methyl chloride: CH3Cl + chloride: Cl  (CCO-CYTOSOL)

4. RXN-8410
   methyl chloride: CH3Cl + H+: H <-> methane: CH4 + chloride: Cl  (CCO-CYTOSOL)